One subsystem of AGORA2 Escherichia coli DEC3D, a genome-scale metabolic model of Escherichia coli DEC3D, version 2.01: 33 reactions and 56 genes.

reaction | equation | compartment | EC | gene rule | PMID
Alditol:NADP+ 1-oxidoreductase | Glycitol + NADP+ <-> Aldose + H+ + NADPH | cytosol | - | WP_001186359.1 | -
Alditol:NAD+ 1-oxidoreductase | Glycitol + NAD+ <-> Aldose + H+ + NADH | cytosol | - | WP_001186359.1 | -
alpha-D-Glucose:NADP+ 1-oxidoreductase | NADP+ + D-glucitol <-> D-glucose + H+ + NADPH | cytosol | - | WP_001186359.1 | -
xylose isomerase | D-glucose <-> D-Fructose | cytosol | 5.3.1.5 | (BC43_RS04515 or WP_001149589.1) or (WP_000789986.1 or BC43_RS02715) | -
D-Fructose 2-phosphate phosphatase | beta-D-Fructose 2-phosphate + H2O <-> D-Fructose + H+ + phosphate | cytosol | - | WP_001302045.1 | -
Hexokinase (D-Fructose:ATP) | ATP + D-Fructose -> ADP + D-Fructose 6-phosphate + H+ | cytosol | 2.7.1.1, 2.7.1.4 | - | -
ADP:D-fructose-6-phosphate 1-phosphotransferase | ADP + D-Fructose 6-phosphate <-> AMP + D-Fructose 1,6-bisphosphate + H+ | cytosol | - | BC43_RS03500 or WP_000621641.1 or WP_001300603.1 | -
mannitol-1-phosphate 5-dehydrogenase | D-Mannitol 1-phosphate + NAD+ <-> D-Fructose 6-phosphate + H+ + NADH | cytosol | 1.1.1.17 | (BC43_RS04390 or WP_000645404.1) or (WP_000645404.1 or BC43_RS04390) | -
Mannose-6-Phosphate Isomerase | D-Mannose 6-phosphate <-> D-Fructose 6-phosphate | cytosol | 5.3.1.8 | BC43_RS12165 or BC43_RS12095 or BC43_RS14900 or WP_001170658.1 | -
sorbitol-6-phosphate dehydrogenase | NAD+ + D-Sorbitol 6-phosphate <-> D-Fructose 6-phosphate + H+ + NADH | cytosol | 1.1.1.140 | (BC43_RS08925 or BC43_RS02740 or WP_001195421.1) or (WP_001195421.1 or BC43_RS08925 or BC43_RS02740) | -
Ketohexokinase | ATP + D-Fructose -> ADP + D-Fructose 1-phosphate + H+ | cytosol | 2.7.1.3 | BC43_RS06065 | -
D-Fructose 1-Phosphate D-Glyceraldehyde-3-Phosphate-Lyase | D-Fructose 1-phosphate <-> Dihydroxyacetone phosphate + D-Glyceraldehyde | cytosol | 4.1.2.13 | BC43_RS07800 or WP_000440775.1 | -
L-fuculose 1-phosphate aldolase | L-Fuculose 1-phosphate <-> Dihydroxyacetone phosphate + (S)-lactaldehyde | cytosol | 4.1.2.17 | BC43_RS08445 or BC43_RS06825 | -
Rhamnulose-1-phosphate aldolase | L-Rhamnulose 1-phosphate <-> Dihydroxyacetone phosphate + (S)-lactaldehyde | cytosol | 4.1.2.19 | WP_001179721.1 or BC43_RS03200 | -
Triokinase | ATP + D-Glyceraldehyde -> ADP + Glyceraldehyde 3-phosphate + H+ | cytosol | 2.7.1.28 | WP_001301934.1 or WP_000706350.1 or BC43_RS21885 | -
alpha-D-mannosyl-3-phosphoglycerate phosphohydrolase | 2-(alpha-D-Mannosyl)-3-phosphoglycerate + H2O <-> H+ + 2(alpha-D-Mannosyl)-D-glycerate + phosphate | cytosol | - | WP_001303848.1 | -
ATP:erythritol 4-phosphotransferase | ATP + Erythritol <-> ADP + D-Erythritol 4-phosphate | cytosol | - | WP_029208390.1 or BC43_RS03080 | -
Fructose-2, 6-Bisphosphate 2-Phosphatase | beta-D-fructofuranose 2,6-bisphosphate(4-) + H2O -> D-Fructose 6-phosphate + phosphate | cytosol | 3.1.3.46 | BC43_RS22065 | -
L-fucose isomerase | L-fucose <-> L-fuculose | cytosol | 5.3.1.25 | BC43_RS08435 or WP_001033899.1 | -
L-fuculokinase | ATP + L-fuculose -> ADP + L-Fuculose 1-phosphate + H+ | cytosol | 2.7.1.51 | BC43_RS08430 or WP_000808389.1 | -
Fucokinase | ATP + L-fucose -> ADP + L-Fucose 1-phosphate + H+ | cytosol | 2.7.1.52 | WP_000091263.1 or BC43_RS11315 | -
Hexokinase (D-Mannose:ATP) | ATP + D-Mannose -> ADP + H+ + D-Mannose 6-phosphate | cytosol | 2.7.1.1, 2.7.1.7 | - | -
Phosphomannomutase | D-Mannose 1-phosphate <-> D-Mannose 6-phosphate | cytosol | 5.4.2.8 | BC43_RS12170 or BC43_RS12100 | -
Mannose-1-Phosphate Guanylyltransferase (GDP) | GDP + H+ + D-Mannose 1-phosphate -> GDP-alpha-D-mannose(2-) + phosphate | cytosol | 2.7.7.22 | (BC43_RS12095 or BC43_RS12165) or (BC43_RS12165 or BC43_RS12095) | -
GDP-D-Mannose Dehydratase | GDP-alpha-D-mannose(2-) -> GDP-4-dehydro-6-deoxy-alpha-D-mannose(2-) + H2O | cytosol | 4.2.1.47 | WP_000169624.1 or BC43_RS12080 or BC43_RS12150 or WP_000048190.1 | -
GDP-L-Fucose Synthase | GDP-4-dehydro-6-deoxy-alpha-D-mannose(2-) + H+ + NADPH -> GDP-L-fucose(2-) + NADP+ | cytosol | 1.1.1.271 | BC43_RS12085 or BC43_RS12155 | -
Alpha-galactosidase (EC 3.2.1.22) | H2O + mannotriose (beta-1,4) <-> D-Galactose + Melibiose | cytosol | 3.2.1.22 | BC43_RS02245 | -
mannitol 1 phosphatase | H2O + D-Mannitol 1-phosphate -> D-Mannitol + phosphate | cytosol | - | BC43_RS19005 | -
L-rhamnose isomerase | L-Rhamnose <-> L-Rhamnulose | cytosol | 5.3.1.14 | (WP_001301857.1 or BC43_RS03195) or (BC43_RS03195 or WP_001301857.1) | -
rhamnulokinase | ATP + L-Rhamnulose -> ADP + H+ + L-Rhamnulose 1-phosphate | cytosol | 2.7.1.5 | WP_000144081.1 or BC43_RS03190 | -
salicylaldehyde:NAD+ oxidoreductase | H2O + NAD+ + Salicylaldehyde <-> 2 H+ + NADH + Salicylic acid, o-Hydroxybenzoic acid | cytosol | - | WP_000799956.1 or BC43_RS05380 | -
L-sorbose 1-phosphate reductase | NADPH + L-Sorbose 1-phosphate <-> NADP+ + D-Sorbitol 6-phosphate | cytosol | 1.1.1.- | WP_000858545.1 or BC43_RS02765 | -
Xylitol:NADP+ oxidoreductase | NADP+ + xylitol <-> H+ + NADPH + aldehydo-D-xylose | cytosol | 1.1.1.179 | WP_001186359.1 | -

Genes: BC43_RS03500, WP_000621641.1, WP_001300603.1, WP_001186359.1, WP_001303848.1, WP_001302045.1, WP_029208390.1, BC43_RS03080, BC43_RS07800, WP_000440775.1, BC43_RS22065, BC43_RS08435, WP_001033899.1, BC43_RS08430, WP_000808389.1, BC43_RS08445, BC43_RS06825, WP_000091263.1, BC43_RS11315, BC43_RS12085, BC43_RS12155, WP_000169624.1, BC43_RS12080, BC43_RS12150, WP_000048190.1, BC43_RS06065, BC43_RS04390, WP_000645404.1, BC43_RS12095, BC43_RS12165, BC43_RS14900, WP_001170658.1, BC43_RS02245, BC43_RS19005, BC43_RS12170, BC43_RS12100, WP_001301857.1, BC43_RS03195, WP_000144081.1, BC43_RS03190, WP_001179721.1, BC43_RS03200, BC43_RS08925, BC43_RS02740, WP_001195421.1, WP_000799956.1, BC43_RS05380, WP_000858545.1, BC43_RS02765, WP_001301934.1, WP_000706350.1, BC43_RS21885, BC43_RS04515, WP_001149589.1, WP_000789986.1, BC43_RS02715

Subsystem: Fructose and mannose metabolism